AGORA2 Escherichia coli 96 0428: Transport, periplasmatic (part 2 of 6)
Organism: Escherichia coli 96 0428
1140 reactions.

- L-alanyl-L-glutamine [extracellular space] <=> L-alanyl-L-glutamine [periplasm]. L-alanyl-L-glutamine diffusion extracellular to periplasm, no gene assigned.
- L-alanyl-L-glutamine [periplasm] + ATP [cytosol] + H2O [cytosol] => ADP [cytosol] + L-alanyl-L-glutamine [cytosol] + H+ [cytosol] + phosphate [cytosol]. L-alanyl-L-glutamine transport via ABC system, periplasmatic, no gene assigned.
- L-alanyl-L-glutamate [extracellular space] <=> L-alanyl-L-glutamate [periplasm]. L-alanyl-L-glutamate diffusion extracellular to periplasm, no gene assigned.
- L-alanyl-L-glutamate [periplasm] + ATP [cytosol] + H2O [cytosol] => ADP [cytosol] + L-alanyl-L-glutamate [cytosol] + H+ [cytosol] + phosphate [cytosol]. L-alanyl-L-glutamate transport via ABC system, periplasmatic, no gene assigned.
- L-alanylglycine [extracellular space] <=> L-alanylglycine [periplasm]. L-alanylglycine diffusion extracellular to periplasm, no gene assigned.
- L-alanylglycine [periplasm] + ATP [cytosol] + H2O [cytosol] => ADP [cytosol] + L-alanylglycine [cytosol] + H+ [cytosol] + phosphate [cytosol]. L-alanylglycine transport via ABC system, periplasmatic, no gene assigned.
- L-alanyl-L-histidine [extracellular space] <=> L-alanyl-L-histidine [periplasm]. L-alanyl-L-histidine diffusion extracellular to periplasm, no gene assigned.
- L-alanyl-L-histidine [periplasm] + ATP [cytosol] + H2O [cytosol] => ADP [cytosol] + L-alanyl-L-histidine [cytosol] + H+ [cytosol] + phosphate [cytosol]. L-alanyl-L-histidine transport via ABC system, periplasmatic, no gene assigned.
- L-alanyl-L-leucine [extracellular space] <=> L-alanyl-L-leucine [periplasm]. L-alanyl-L-leucine diffusion extracellular to periplasm, no gene assigned.
- L-alanyl-L-leucine [periplasm] + ATP [cytosol] + H2O [cytosol] => ADP [cytosol] + L-alanyl-L-leucine [cytosol] + H+ [cytosol] + phosphate [cytosol]. L-alanyl-L-leucine transport via ABC system, periplasmatic, no gene assigned.
- L-alanyl-L-threonine [extracellular space] <=> L-alanyl-L-threonine [periplasm]. L-alanyl-L-threonine diffusion extracellular to periplasm, no gene assigned.
- L-alanyl-L-threonine [periplasm] + ATP [cytosol] + H2O [cytosol] => ADP [cytosol] + L-alanyl-L-threonine [cytosol] + H+ [cytosol] + phosphate [cytosol]. L-alanyl-L-threonine transport via ABC system, periplasmatic, no gene assigned.
- D-alanine [extracellular space] <=> D-alanine [periplasm]. D-alanine diffusion extracellular to periplasm, no gene assigned.
- D-alanine [periplasm] + H+ [periplasm] <=> D-alanine [cytosol] + H+ [cytosol]. D-Alanine Transport via Proton Symport, periplasmatic, no gene assigned.
- L-alanine [extracellular space] <=> L-alanine [periplasm]. L-alanine diffusion extracellular to periplasm, no gene assigned.
- L-alanine [periplasm] <=> L-alanine [cytosol]. Transport of Alanine via Pat4, periplasmatic, no gene assigned.
- L-alanine [periplasm] + H+ [periplasm] => L-alanine [cytosol] + H+ [cytosol]. L-alanine transport in via proton symport, periplasmatic, no gene assigned.
- Allantoin [extracellular space] <=> Allantoin [periplasm]. Allantoin diffusion extracellular to periplasm, no gene assigned.
- Allantoin [periplasm] + H+ [periplasm] <=> Allantoin [cytosol] + H+ [cytosol]. Allatoin transport in via proton symport, periplasmatic, no gene assigned.
- 4-Hydroxyalprazolam Glucuronide [extracellular space] <=> 4-Hydroxyalprazolam Glucuronide [periplasm]. 4-Hydroxyalprazolam Glucuronide diffusion extracellular to periplasm, no gene assigned.
- 4-Hydroxyalprazolam Glucuronide [periplasm] + H+ [periplasm] => 4-Hydroxyalprazolam Glucuronide [cytosol] + H+ [cytosol]. Glucuronate transport in via proton symport 4-Hydroxyalprazolam Glucuronide, periplasmatic, no gene assigned.
- 4-Hydroxyalprazolam [cytosol] => 4-Hydroxyalprazolam [periplasm]. beta-glucuronidase reaction product export 4-Hydroxyalprazolam, periplasmatic, no gene assigned.
- 4-Hydroxyalprazolam [extracellular space] <=> 4-Hydroxyalprazolam [periplasm]. 4-Hydroxyalprazolam diffusion extracellular to periplasm, no gene assigned.
- Alpha-Hydroxyalprazolam Glucuronide [extracellular space] <=> Alpha-Hydroxyalprazolam Glucuronide [periplasm]. Alpha-Hydroxyalprazolam Glucuronide diffusion extracellular to periplasm, no gene assigned.
- Alpha-Hydroxyalprazolam Glucuronide [periplasm] + H+ [periplasm] => Alpha-Hydroxyalprazolam Glucuronide [cytosol] + H+ [cytosol]. Glucuronate transport in via proton symport Alpha-Hydroxyalprazolam Glucuronide, periplasmatic, no gene assigned.
- Alpha-Hydroxyalprazolam [cytosol] => Alpha-Hydroxyalprazolam [periplasm]. beta-glucuronidase reaction product export Alpha-Hydroxyalprazolam, periplasmatic, no gene assigned.
- Alpha-Hydroxyalprazolam [extracellular space] <=> Alpha-Hydroxyalprazolam [periplasm]. Alpha-Hydroxyalprazolam diffusion extracellular to periplasm, no gene assigned.
- Desmethylalfentanil Glucuronide (AM14 Glucuronide) [extracellular space] <=> Desmethylalfentanil Glucuronide (AM14 Glucuronide) [periplasm]. Desmethylalfentanil Glucuronide (AM14 Glucuronide) diffusion extracellular to periplasm, no gene assigned.
- Desmethylalfentanil Glucuronide (AM14 Glucuronide) [periplasm] + H+ [periplasm] => Desmethylalfentanil Glucuronide (AM14 Glucuronide) [cytosol] + H+ [cytosol]. Glucuronate transport in via proton symport Desmethylalfentanil Glucuronide (AM14 Glucuronide), periplasmatic, no gene assigned.
- Desmethylalfentanil (AM14) [cytosol] => Desmethylalfentanil (AM14) [periplasm]. beta-glucuronidase reaction product export Desmethylalfentanil (AM14), periplasmatic, no gene assigned.
- Desmethylalfentanil (AM14) [extracellular space] <=> Desmethylalfentanil (AM14) [periplasm]. Desmethylalfentanil (AM14) diffusion extracellular to periplasm, no gene assigned.
- AM1c (cyclosporine) [cytosol] => AM1c (cyclosporine) [periplasm]. beta-glucuronidase reaction product export AM1c (cyclosporine), periplasmatic, no gene assigned.
- AM1c (cyclosporine) [extracellular space] <=> AM1c (cyclosporine) [periplasm]. AM1c (cyclosporine) diffusion extracellular to periplasm, no gene assigned.
- AM1c-glucuronide (cyclosporine) [extracellular space] <=> AM1c-glucuronide (cyclosporine) [periplasm]. AM1c-glucuronide (cyclosporine) diffusion extracellular to periplasm, no gene assigned.
- AM1c-glucuronide (cyclosporine) [periplasm] + H+ [periplasm] => AM1c-glucuronide (cyclosporine) [cytosol] + H+ [cytosol]. Glucuronate transport in via proton symport AM1c-glucuronide (cyclosporine), periplasmatic, no gene assigned.
- N-(4-Hydroxyphenyl)Propanamide Glucuronide (AM5 Glucuronide) [extracellular space] <=> N-(4-Hydroxyphenyl)Propanamide Glucuronide (AM5 Glucuronide) [periplasm]. N-(4-Hydroxyphenyl)Propanamide Glucuronide (AM5 Glucuronide) diffusion extracellular to periplasm, no gene assigned.
- N-(4-Hydroxyphenyl)Propanamide Glucuronide (AM5 Glucuronide) [periplasm] + H+ [periplasm] => N-(4-Hydroxyphenyl)Propanamide Glucuronide (AM5 Glucuronide) [cytosol] + H+ [cytosol]. Glucuronate transport in via proton symport N-(4-Hydroxyphenyl)Propanamide Glucuronide (AM5 Glucuronide), periplasmatic, no gene assigned.
- N-(4-Hydroxyphenyl)Propanamide (AM5) [cytosol] => N-(4-Hydroxyphenyl)Propanamide (AM5) [periplasm]. beta-glucuronidase reaction product export N-(4-Hydroxyphenyl)Propanamide (AM5), periplasmatic, no gene assigned.
- N-(4-Hydroxyphenyl)Propanamide (AM5) [extracellular space] <=> N-(4-Hydroxyphenyl)Propanamide (AM5) [periplasm]. N-(4-Hydroxyphenyl)Propanamide (AM5) diffusion extracellular to periplasm, no gene assigned.
- Desmethylnoralfentanil Glucuronide (AM6 Glucuronide) [extracellular space] <=> Desmethylnoralfentanil Glucuronide (AM6 Glucuronide) [periplasm]. Desmethylnoralfentanil Glucuronide (AM6 Glucuronide) diffusion extracellular to periplasm, no gene assigned.
- Desmethylnoralfentanil Glucuronide (AM6 Glucuronide) [periplasm] + H+ [periplasm] => Desmethylnoralfentanil Glucuronide (AM6 Glucuronide) [cytosol] + H+ [cytosol]. Glucuronate transport in via proton symport Desmethylnoralfentanil Glucuronide (AM6 Glucuronide), periplasmatic, no gene assigned.
- Desmethylnoralfentanil (AM6) [cytosol] => Desmethylnoralfentanil (AM6) [periplasm]. beta-glucuronidase reaction product export Desmethylnoralfentanil (AM6), periplasmatic, no gene assigned.
- Desmethylnoralfentanil (AM6) [extracellular space] <=> Desmethylnoralfentanil (AM6) [periplasm]. Desmethylnoralfentanil (AM6) diffusion extracellular to periplasm, no gene assigned.
- Carboxylamiodarone Glucuronide (M19) [extracellular space] <=> Carboxylamiodarone Glucuronide (M19) [periplasm]. Carboxylamiodarone Glucuronide (M19) diffusion extracellular to periplasm, no gene assigned.
- Carboxylamiodarone Glucuronide (M19) [periplasm] + H+ [periplasm] => Carboxylamiodarone Glucuronide (M19) [cytosol] + H+ [cytosol]. Glucuronate transport in via proton symport Carboxylamiodarone Glucuronide (M19), periplasmatic, no gene assigned.
- Carboxylamiodarone (M12) [cytosol] => Carboxylamiodarone (M12) [periplasm]. beta-glucuronidase reaction product export Carboxylamiodarone (M12), periplasmatic, no gene assigned.
- Carboxylamiodarone (M12) [extracellular space] <=> Carboxylamiodarone (M12) [periplasm]. Carboxylamiodarone (M12) diffusion extracellular to periplasm, no gene assigned.
- Amiodarone Glucuronide (M16) [extracellular space] <=> Amiodarone Glucuronide (M16) [periplasm]. Amiodarone Glucuronide (M16) diffusion extracellular to periplasm, no gene assigned.
- Amiodarone Glucuronide (M16) [periplasm] + H+ [periplasm] => Amiodarone Glucuronide (M16) [cytosol] + H+ [cytosol]. Glucuronate transport in via proton symport Amiodarone Glucuronide (M16), periplasmatic, no gene assigned.
- Amiodarone [cytosol] => Amiodarone [periplasm]. beta-glucuronidase reaction product export Amiodarone, periplasmatic, no gene assigned.
- Amiodarone [extracellular space] <=> Amiodarone [periplasm]. Amiodarone diffusion extracellular to periplasm, no gene assigned.
- Amantadine M6 Glucuronide [extracellular space] <=> Amantadine M6 Glucuronide [periplasm]. Amantadine M6 Glucuronide diffusion extracellular to periplasm, no gene assigned.
- Amantadine M6 Glucuronide [periplasm] + H+ [periplasm] => Amantadine M6 Glucuronide [cytosol] + H+ [cytosol]. Glucuronate transport in via proton symport Amantadine M6 Glucuronide, periplasmatic, no gene assigned.
- Oxidation Product Of M3 M6 [cytosol] => Oxidation Product Of M3 M6 [periplasm]. beta-glucuronidase reaction product export Oxidation Product Of M3 M6, periplasmatic, no gene assigned.
- Oxidation Product Of M3 M6 [extracellular space] <=> Oxidation Product Of M3 M6 [periplasm]. Oxidation Product Of M3 M6 diffusion extracellular to periplasm, no gene assigned.
- 4-Aminobenzoylglycine Glucuronide [extracellular space] <=> 4-Aminobenzoylglycine Glucuronide [periplasm]. 4-Aminobenzoylglycine Glucuronide diffusion extracellular to periplasm, no gene assigned.
- 4-Aminobenzoylglycine Glucuronide [periplasm] + H+ [periplasm] => 4-Aminobenzoylglycine Glucuronide [cytosol] + H+ [cytosol]. Glucuronate transport in via proton symport 4-Aminobenzoylglycine Glucuronide, periplasmatic, no gene assigned.
- 4-Aminobenzoylglycine [cytosol] => 4-Aminobenzoylglycine [periplasm]. beta-glucuronidase reaction product export 4-Aminobenzoylglycine, periplasmatic, no gene assigned.
- 4-Aminobenzoylglycine [extracellular space] <=> 4-Aminobenzoylglycine [periplasm]. 4-Aminobenzoylglycine diffusion extracellular to periplasm, no gene assigned.
- 7-Amino Nitrozepam [extracellular space] <=> 7-Amino Nitrozepam [periplasm]. 7-Amino Nitrozepam diffusion extracellular to periplasm, no gene assigned.
- L-arabinose [extracellular space] <=> L-arabinose [periplasm]. L-arabinose diffusion extracellular to periplasm, no gene assigned.
- L-arabinose [periplasm] + ATP [cytosol] + H2O [cytosol] => ADP [cytosol] + L-arabinose [cytosol] + H+ [cytosol] + phosphate [cytosol]. L-arabinose transport via ABC system, periplasmatic (EC 3.6.3.17), no gene assigned.
- L-arabinose [periplasm] + H+ [periplasm] <=> L-arabinose [cytosol] + H+ [cytosol]. L-arabinose transport via proton symport, periplasmatic, no gene assigned.
- Arbutin [extracellular space] <=> Arbutin [periplasm]. Arbutin diffusion extracellular to periplasm, no gene assigned.
- Arbutin [periplasm] + Phosphoenolpyruvate [cytosol] => Arbutin 6-phosphate [cytosol] + Pyruvate [cytosol]. arbutin transport via PEP:Pyr PTS, periplasmatic, no gene assigned.
- L-arginine [extracellular space] <=> L-arginine [periplasm]. L-arginine diffusion extracellular to periplasm, no gene assigned.
- L-arginine [periplasm] + Ornithine [cytosol] <=> L-arginine [cytosol] + Ornithine [periplasm]. Y+Lat2 Utilized Transport, periplasmatic, no gene assigned.
- ATP [cytosol] + H2O [cytosol] + Ornithine [periplasm] => ADP [cytosol] + H+ [cytosol] + Ornithine [cytosol] + phosphate [cytosol]. ornithine transport via ABC system, periplasmatic (EC 3.6.3.21), no gene assigned.
- Ornithine [cytosol] + Putrescine [periplasm] <=> Ornithine [periplasm] + Putrescine [cytosol]. putrescine/ornithine antiporter, periplasmatic, no gene assigned.
- Ornithine [extracellular space] <=> Ornithine [periplasm]. Ornithine diffusion extracellular to periplasm, no gene assigned.
- Putrescine [cytosol] => Putrescine [periplasm]. putrescine excretion (cytosol to extracellular), periplasmatic, no gene assigned.
- ATP [cytosol] + H2O [cytosol] + Putrescine [periplasm] => ADP [cytosol] + H+ [cytosol] + phosphate [cytosol] + Putrescine [cytosol]. Putrescine-ABC transport, periplasmatic (EC 3.6.3.31), no gene assigned.
- H+ [periplasm] + Putrescine [periplasm] => H+ [cytosol] + Putrescine [cytosol]. putrescine transport in via proton symport, periplasmatic, no gene assigned.
- Putrescine [extracellular space] <=> Putrescine [periplasm]. Putrescine diffusion extracellular to periplasm, no gene assigned.
- L-asparagine [extracellular space] <=> L-asparagine [periplasm]. L-asparagine diffusion extracellular to periplasm, no gene assigned.
- L-asparagine [periplasm] + H+ [periplasm] <=> L-asparagine [cytosol] + H+ [cytosol]. L-asparagine reversible transport via proton symport, periplasmatic, no gene assigned.
- arsenite [extracellular space] <=> arsenite [periplasm]. arsenite diffusion extracellular to periplasm, no gene assigned.
- arsenite [periplasm] <=> arsenite [cytosol]. arsenite transport via diffusion, periplasmatic, no gene assigned.
- arsenate [extracellular space] <=> arsenate [periplasm]. arsenate diffusion extracellular to periplasm, no gene assigned.
- arsenate [periplasm] <=> arsenate [cytosol]. Arsenate transport via permease, periplasmatic, no gene assigned.
- L-aspartate [extracellular space] <=> L-aspartate [periplasm]. L-aspartate diffusion extracellular to periplasm, no gene assigned.
- L-aspartate [periplasm] + ATP [cytosol] + H2O [cytosol] => ADP [cytosol] + L-aspartate [cytosol] + H+ [cytosol] + phosphate [cytosol]. L-aspartate transport via ABC system, periplasmatic (EC 3.6.3.21), no gene assigned.
- L-aspartate [periplasm] + 2 H+ [periplasm] => L-aspartate [cytosol] + 2 H+ [cytosol]. Aspartate transport via proton symport (2 H) irreversible, periplasmatic, no gene assigned.
- L-aspartate [periplasm] + 3 H+ [periplasm] => L-aspartate [cytosol] + 3 H+ [cytosol]. L-asparate transport via proton symport (3 H), periplasmatic, no gene assigned.
- atorvastatin-acid [cytosol] => atorvastatin-acid [periplasm]. beta-glucuronidase reaction product export atorvastatin-acid, periplasmatic, no gene assigned.
- atorvastatin-acid [extracellular space] <=> atorvastatin-acid [periplasm]. atorvastatin-acid diffusion extracellular to periplasm, no gene assigned.
- atorvastatin-acyl-glucuronide / G2 [extracellular space] <=> atorvastatin-acyl-glucuronide / G2 [periplasm]. atorvastatin-acyl-glucuronide / G2 diffusion extracellular to periplasm, no gene assigned.
- atorvastatin-acyl-glucuronide / G2 [periplasm] + H+ [periplasm] => atorvastatin-acyl-glucuronide / G2 [cytosol] + H+ [cytosol]. Glucuronate transport in via proton symport atorvastatin-acyl-glucuronide / G2, periplasmatic, no gene assigned.
- atorvastatin-ether-glucuronide -G1 [extracellular space] <=> atorvastatin-ether-glucuronide -G1 [periplasm]. atorvastatin-ether-glucuronide -G1 diffusion extracellular to periplasm, no gene assigned.
- atorvastatin-ether-glucuronide -G1 [periplasm] + H+ [periplasm] => atorvastatin-ether-glucuronide -G1 [cytosol] + H+ [cytosol]. Glucuronate transport in via proton symport atorvastatin-ether-glucuronide -G1, periplasmatic, no gene assigned.
- atorvastatin-lactone-ether-glucuronide / G3 [extracellular space] <=> atorvastatin-lactone-ether-glucuronide / G3 [periplasm]. atorvastatin-lactone-ether-glucuronide / G3 diffusion extracellular to periplasm, no gene assigned.
- atorvastatin-lactone-ether-glucuronide / G3 [periplasm] + H+ [periplasm] => atorvastatin-lactone-ether-glucuronide / G3 [cytosol] + H+ [cytosol]. Glucuronate transport in via proton symport atorvastatin-lactone-ether-glucuronide / G3, periplasmatic, no gene assigned.
- atorvastatin-lactone [cytosol] => atorvastatin-lactone [periplasm]. beta-glucuronidase reaction product export atorvastatin-lactone, periplasmatic, no gene assigned.
- atorvastatin-lactone [extracellular space] <=> atorvastatin-lactone [periplasm]. atorvastatin-lactone diffusion extracellular to periplasm, no gene assigned.
- Bis-(P-Hydroxy-Phenyl)-Pyridyl-2-Methane Glucuronide [extracellular space] <=> Bis-(P-Hydroxy-Phenyl)-Pyridyl-2-Methane Glucuronide [periplasm]. Bis-(P-Hydroxy-Phenyl)-Pyridyl-2-Methane Glucuronide diffusion extracellular to periplasm, no gene assigned.
- Bis-(P-Hydroxy-Phenyl)-Pyridyl-2-Methane Glucuronide [periplasm] + H+ [periplasm] => Bis-(P-Hydroxy-Phenyl)-Pyridyl-2-Methane Glucuronide [cytosol] + H+ [cytosol]. Glucuronate transport in via proton symport Bis-(P-Hydroxy-Phenyl)-Pyridyl-2-Methane Glucuronide, periplasmatic, no gene assigned.
- (Bis-(P-Hydroxyphenyl)-Pyridyl-2-Methane [cytosol] => (Bis-(P-Hydroxyphenyl)-Pyridyl-2-Methane [periplasm]. beta-glucuronidase reaction product export (Bis-(P-Hydroxyphenyl)-Pyridyl-2-Methane, periplasmatic, no gene assigned.
- (Bis-(P-Hydroxyphenyl)-Pyridyl-2-Methane [extracellular space] <=> (Bis-(P-Hydroxyphenyl)-Pyridyl-2-Methane [periplasm]. (Bis-(P-Hydroxyphenyl)-Pyridyl-2-Methane diffusion extracellular to periplasm, no gene assigned.
- BILR 355 [cytosol] => BILR 355 [periplasm]. beta-glucuronidase reaction product export BILR 355, periplasmatic, no gene assigned.
- BILR 355 [extracellular space] <=> BILR 355 [periplasm]. BILR 355 diffusion extracellular to periplasm, no gene assigned.
- BILR M10 [extracellular space] <=> BILR M10 [periplasm]. BILR M10 diffusion extracellular to periplasm, no gene assigned.
- BILR M10 [periplasm] + H+ [periplasm] => BILR M10 [cytosol] + H+ [cytosol]. Glucuronate transport in via proton symport BILR M10, periplasmatic, no gene assigned.
- BILR M12 [extracellular space] <=> BILR M12 [periplasm]. BILR M12 diffusion extracellular to periplasm, no gene assigned.
- BILR M12 [periplasm] + H+ [periplasm] => BILR M12 [cytosol] + H+ [cytosol]. Glucuronate transport in via proton symport BILR M12, periplasmatic, no gene assigned.
- BILR M14 [cytosol] => BILR M14 [periplasm]. beta-glucuronidase reaction product export BILR M14, periplasmatic, no gene assigned.
- BILR M14 [extracellular space] <=> BILR M14 [periplasm]. BILR M14 diffusion extracellular to periplasm, no gene assigned.
- BILR M15 [extracellular space] <=> BILR M15 [periplasm]. BILR M15 diffusion extracellular to periplasm, no gene assigned.
- BILR M15 [periplasm] + H+ [periplasm] => BILR M15 [cytosol] + H+ [cytosol]. Glucuronate transport in via proton symport BILR M15, periplasmatic, no gene assigned.
- BILR M16 [extracellular space] <=> BILR M16 [periplasm]. BILR M16 diffusion extracellular to periplasm, no gene assigned.
- BILR M16 [periplasm] + H+ [periplasm] => BILR M16 [cytosol] + H+ [cytosol]. Glucuronate transport in via proton symport BILR M16, periplasmatic, no gene assigned.
- BILR M7 [cytosol] => BILR M7 [periplasm]. beta-glucuronidase reaction product export BILR M7, periplasmatic, no gene assigned.
- BILR M7 [extracellular space] <=> BILR M7 [periplasm]. BILR M7 diffusion extracellular to periplasm, no gene assigned.
- Bosentan Glucuronide [extracellular space] <=> Bosentan Glucuronide [periplasm]. Bosentan Glucuronide diffusion extracellular to periplasm, no gene assigned.
- Bosentan Glucuronide [periplasm] + H+ [periplasm] => Bosentan Glucuronide [cytosol] + H+ [cytosol]. Glucuronate transport in via proton symport Bosentan Glucuronide, periplasmatic, no gene assigned.
- Bosentan [cytosol] => Bosentan [periplasm]. beta-glucuronidase reaction product export Bosentan, periplasmatic, no gene assigned.
- Bosentan [extracellular space] <=> Bosentan [periplasm]. Bosentan diffusion extracellular to periplasm, no gene assigned.
- Biotin [extracellular space] <=> Biotin [periplasm]. Biotin diffusion extracellular to periplasm, no gene assigned.
- Biotin [periplasm] <=> Biotin [cytosol]. Biotin uptake via permease (reversible), periplasmatic, no gene assigned.
- butanesulfonate [extracellular space] <=> butanesulfonate [periplasm]. butanesulfonate diffusion extracellular to periplasm, no gene assigned.
- ATP [cytosol] + butanesulfonate [periplasm] + H2O [cytosol] => ADP [cytosol] + butanesulfonate [cytosol] + H+ [cytosol] + phosphate [cytosol]. butanesulfonate transport via ABC system, periplasmatic, no gene assigned.
- Benzamide [periplasm] + H+ [periplasm] <=> Benzamide [cytosol] + H+ [cytosol]. Benzamide transport via proton symport, periplasm, no gene assigned.
- Benzoic Acid Glucuronide [extracellular space] <=> Benzoic Acid Glucuronide [periplasm]. Benzoic Acid Glucuronide diffusion extracellular to periplasm, no gene assigned.
- Benzoic Acid Glucuronide [periplasm] + H+ [periplasm] => Benzoic Acid Glucuronide [cytosol] + H+ [cytosol]. Glucuronate transport in via proton symport Benzoic Acid Glucuronide, periplasmatic, no gene assigned.
- benzoate [cytosol] => benzoate [periplasm]. beta-glucuronidase reaction product export Benzoate, periplasmatic, no gene assigned.
- benzoate [extracellular space] <=> benzoate [periplasm]. benzoate diffusion extracellular to periplasm, no gene assigned.
- chenodeoxycholate [extracellular space] <=> chenodeoxycholate [periplasm]. chenodeoxycholate diffusion extracellular to periplasm, no gene assigned.
- chenodeoxycholate [periplasm] + H+ [periplasm] <=> chenodeoxycholate [cytosol] + H+ [cytosol]. Bile acid transport, chenodeoxycholate, periplasmatic, no gene assigned.
- calcium(2+) [extracellular space] <=> calcium(2+) [periplasm]. calcium(2+) diffusion extracellular to periplasm (EC 3.6.3.8), no gene assigned.
- calcium(2+) [periplasm] + H+ [cytosol] => calcium(2+) [cytosol] + H+ [periplasm]. Calcium transport via proton antiport, irreversible, periplasmatic, no gene assigned.
- S-carboxy ibuprofen glucuronide [extracellular space] <=> S-carboxy ibuprofen glucuronide [periplasm]. S-carboxy ibuprofen glucuronide diffusion extracellular to periplasm, no gene assigned.
- S-carboxy ibuprofen glucuronide [periplasm] + H+ [periplasm] => S-carboxy ibuprofen glucuronide [cytosol] + H+ [cytosol]. Glucuronate transport in via proton symport (in),S-carboxy ibuprofen glucuronide, periplasmatic, no gene assigned.
- S-carboxy ibuprofen [cytosol] => S-carboxy ibuprofen [periplasm]. beta-glucuronidase reaction product export,S-carboxy ibuprofen, periplasmatic, no gene assigned.
- S-carboxy ibuprofen [extracellular space] <=> S-carboxy ibuprofen [periplasm]. S-carboxy ibuprofen diffusion extracellular to periplasm, no gene assigned.
- Cob(I)alamin [extracellular space] <=> Cob(I)alamin [periplasm]. Cob(I)alamin diffusion extracellular to periplasm, no gene assigned.
- ATP [cytosol] + Cob(I)alamin [periplasm] + H2O [cytosol] => ADP [cytosol] + Cob(I)alamin [cytosol] + H+ [cytosol] + phosphate [cytosol]. Cob(1)alamin transport via ABC system, periplasmatic (EC 3.6.3.33), no gene assigned.
- Cob(I)alamin [cytosol] => Cob(I)alamin [periplasm]. Cobalamin secretion, periplasmatic, no gene assigned.
- Cob(II)alamin [extracellular space] <=> Cob(II)alamin [periplasm]. Cob(II)alamin diffusion extracellular to periplasm, no gene assigned.
- ATP [cytosol] + Cob(II)alamin [periplasm] + H2O [cytosol] => ADP [cytosol] + Cob(II)alamin [cytosol] + H+ [cytosol] + phosphate [cytosol]. Cob(II)alamin transport via ABC system, periplasmatic, no gene assigned.
- Carbamazepine Glucuronide [extracellular space] <=> Carbamazepine Glucuronide [periplasm]. Carbamazepine Glucuronide diffusion extracellular to periplasm, no gene assigned.
- Carbamazepine Glucuronide [periplasm] + H+ [periplasm] => Carbamazepine Glucuronide [cytosol] + H+ [cytosol]. Glucuronate transport in via proton symport Carbamazepine Glucuronide, periplasmatic, no gene assigned.
- Carbamazepine [cytosol] => Carbamazepine [periplasm]. beta-glucuronidase reaction product export Carbamazepine, periplasmatic, no gene assigned.
- Carbamazepine [extracellular space] <=> Carbamazepine [periplasm]. Carbamazepine diffusion extracellular to periplasm, no gene assigned.
- ATP [cytosol] + Cadmium [cytosol] + H2O [cytosol] => ADP [cytosol] + Cadmium [periplasm] + H+ [cytosol] + phosphate [cytosol]. cadmium transport out via ABC system, periplasmatic, no gene assigned.
- Cadmium [extracellular space] <=> Cadmium [periplasm]. Cadmium diffusion extracellular to periplasm, no gene assigned.
- CD6168 Glucuronide [extracellular space] <=> CD6168 Glucuronide [periplasm]. CD6168 Glucuronide diffusion extracellular to periplasm, no gene assigned.
- CD6168 Glucuronide [periplasm] + H+ [periplasm] => CD6168 Glucuronide [cytosol] + H+ [cytosol]. Glucuronate transport in via proton symport CD6168 Glucuronide, periplasmatic, no gene assigned.
- CD6168 [cytosol] => CD6168 [periplasm]. beta-glucuronidase reaction product export CD6168, periplasmatic, no gene assigned.
- CD6168 [extracellular space] <=> CD6168 [periplasm]. CD6168 diffusion extracellular to periplasm, no gene assigned.
- L-cysteinylglycine [extracellular space] <=> L-cysteinylglycine [periplasm]. L-cysteinylglycine diffusion extracellular to periplasm, no gene assigned.
- ATP [cytosol] + L-cysteinylglycine [periplasm] + H2O [cytosol] => ADP [cytosol] + L-cysteinylglycine [cytosol] + H+ [cytosol] + phosphate [cytosol]. L-cysteinylglycine transport via ABC system, periplasmatic, no gene assigned.
- Chloramphenicol 3-Glucuronide [extracellular space] <=> Chloramphenicol 3-Glucuronide [periplasm]. Chloramphenicol 3-Glucuronide diffusion extracellular to periplasm, no gene assigned.
- Chloramphenicol 3-Glucuronide [periplasm] + H+ [periplasm] => Chloramphenicol 3-Glucuronide [cytosol] + H+ [cytosol]. Glucuronate transport in via proton symport Chloramphenicol 3-Glucuronide, periplasmatic, no gene assigned.
- Chloramphenicol [cytosol] => Chloramphenicol [periplasm]. beta-glucuronidase reaction product export Chloramphenicol, periplasmatic, no gene assigned.
- Chloramphenicol [extracellular space] <=> Chloramphenicol [periplasm]. Chloramphenicol diffusion extracellular to periplasm, no gene assigned.
- Cholate [extracellular space] <=> Cholate [periplasm]. Cholate diffusion extracellular to periplasm, no gene assigned.
- Cholate [periplasm] + H+ [periplasm] <=> Cholate [cytosol] + H+ [cytosol]. Bile acid transport, cholate, periplasmatic, no gene assigned.
- Choline [extracellular space] <=> Choline [periplasm]. Choline diffusion extracellular to periplasm, no gene assigned.
- Choline [periplasm] + H+ [periplasm] <=> Choline [cytosol] + H+ [cytosol]. choline transport via proton symport, reversible, periplasmatic, no gene assigned.
- Citrate [extracellular space] <=> Citrate [periplasm]. Citrate diffusion extracellular to periplasm, no gene assigned.
- Citrate [periplasm] + Succinate [cytosol] <=> Citrate [cytosol] + Succinate [periplasm]. Citrate transport via succinate antiport, periplasmatic, no gene assigned.
- 2 H+ [periplasm] + Succinate [periplasm] => 2 H+ [cytosol] + Succinate [cytosol]. succinate transport via proton symport (2 H), periplasmatic, no gene assigned.
- Succinate [cytosol] <=> Succinate [periplasm]. Succinate transport via diffusion, periplasmatic, no gene assigned.
- 3 H+ [periplasm] + Succinate [periplasm] => 3 H+ [cytosol] + Succinate [cytosol]. Succintate transport via proton symport (3 H), periplasmatic, no gene assigned.
- Succinate [extracellular space] <=> Succinate [periplasm]. Succinate diffusion extracellular to periplasm, no gene assigned.
- Carboxycelecoxib Glucuronide [extracellular space] <=> Carboxycelecoxib Glucuronide [periplasm]. Carboxycelecoxib Glucuronide diffusion extracellular to periplasm, no gene assigned.
- Carboxycelecoxib Glucuronide [periplasm] + H+ [periplasm] => Carboxycelecoxib Glucuronide [cytosol] + H+ [cytosol]. Glucuronate transport in via proton symport Carboxycelecoxib Glucuronide, periplasmatic, no gene assigned.
- Carboxycelecoxib [cytosol] => Carboxycelecoxib [periplasm]. beta-glucuronidase reaction product export Carboxycelecoxib, periplasmatic, no gene assigned.
- Carboxycelecoxib [extracellular space] <=> Carboxycelecoxib [periplasm]. Carboxycelecoxib diffusion extracellular to periplasm, no gene assigned.
- Celecoxib Glucuronide [extracellular space] <=> Celecoxib Glucuronide [periplasm]. Celecoxib Glucuronide diffusion extracellular to periplasm, no gene assigned.
- Celecoxib Glucuronide [periplasm] + H+ [periplasm] => Celecoxib Glucuronide [cytosol] + H+ [cytosol]. Glucuronate transport in via proton symport Celecoxib Glucuronide, periplasmatic, no gene assigned.
- Celecoxib [cytosol] => Celecoxib [periplasm]. beta-glucuronidase reaction product export Celecoxib, periplasmatic, no gene assigned.
- Celecoxib [extracellular space] <=> Celecoxib [periplasm]. Celecoxib diffusion extracellular to periplasm, no gene assigned.
- Clopidogrel Carboxylic Acid [cytosol] => Clopidogrel Carboxylic Acid [periplasm]. beta-glucuronidase reaction product export Clopidogrel Carboxylic Acid, periplasmatic, no gene assigned.
- Clopidogrel Carboxylic Acid [extracellular space] <=> Clopidogrel Carboxylic Acid [periplasm]. Clopidogrel Carboxylic Acid diffusion extracellular to periplasm, no gene assigned.
- Clopidogrel Acyl-Beta-D-Glucuronide [extracellular space] <=> Clopidogrel Acyl-Beta-D-Glucuronide [periplasm]. Clopidogrel Acyl-Beta-D-Glucuronide diffusion extracellular to periplasm, no gene assigned.
- Clopidogrel Acyl-Beta-D-Glucuronide [periplasm] + H+ [periplasm] => Clopidogrel Acyl-Beta-D-Glucuronide [cytosol] + H+ [cytosol]. Glucuronate transport in via proton symport Clopidogrel Acyl-Beta-D-Glucuronide, periplasmatic, no gene assigned.
- Chloride [extracellular space] <=> Chloride [periplasm]. Chloride diffusion extracellular to periplasm, no gene assigned.
- Chloride [periplasm] <=> Chloride [cytosol]. Major Facilitator(MFS) TCDB:2.A.1.14.6, periplasmatic, no gene assigned.
- CO2 [extracellular space] <=> CO2 [periplasm]. carbon dioxide diffusion extracellular to periplasm, no gene assigned.
- CO2 [periplasm] <=> CO2 [cytosol]. CO2 Transporter via Diffusion, periplasmatic, no gene assigned.
- Co2+ [extracellular space] <=> Co2+ [periplasm]. Co2+ diffusion extracellular to periplasm, no gene assigned.
- Co2+ [cytosol] <=> Co2+ [periplasm]. cobalt transport in/out via permease (no H+), periplasmatic, no gene assigned.
- L-Carnitine [extracellular space] <=> L-Carnitine [periplasm]. L-Carnitine diffusion extracellular to periplasm, no gene assigned.
- L-Carnitine [periplasm] + gamma-butyrobetaine [cytosol] <=> L-Carnitine [cytosol] + gamma-butyrobetaine [periplasm]. Carnitine/butyrobetaine antiporter, periplasmatic, no gene assigned.
- gamma-butyrobetaine [extracellular space] <=> gamma-butyrobetaine [periplasm]. gamma-butyrobetaine diffusion extracellular to periplasm, no gene assigned.
- cerivastatin-M1 [cytosol] => cerivastatin-M1 [periplasm]. beta-glucuronidase reaction product export cerivastatin-M1, periplasmatic, no gene assigned.
- cerivastatin-M1 [extracellular space] <=> cerivastatin-M1 [periplasm]. cerivastatin-M1 diffusion extracellular to periplasm, no gene assigned.
- cerivastatin-M23 [cytosol] => cerivastatin-M23 [periplasm]. beta-glucuronidase reaction product export cerivastatin-M23, periplasmatic, no gene assigned.
- cerivastatin-M23 [extracellular space] <=> cerivastatin-M23 [periplasm]. cerivastatin-M23 diffusion extracellular to periplasm, no gene assigned.
- cytosine [extracellular space] <=> cytosine [periplasm]. cytosine diffusion extracellular to periplasm, no gene assigned.
- cytosine [periplasm] + H+ [periplasm] => cytosine [cytosol] + H+ [cytosol]. cytosine transport in via proton symport, periplasmatic, no gene assigned.
- crotonobetaine [extracellular space] <=> crotonobetaine [periplasm]. crotonobetaine diffusion extracellular to periplasm, no gene assigned.
- crotonobetaine [cytosol] => crotonobetaine [periplasm]. Crotonobetaine transport, periplasmatic, no gene assigned.
- Cu2+ [extracellular space] <=> Cu2+ [periplasm]. Cu2+ diffusion extracellular to periplasm, no gene assigned.
- ATP [cytosol] + Cu2+ [periplasm] + H2O [cytosol] => ADP [cytosol] + Cu2+ [cytosol] + H+ [cytosol] + phosphate [cytosol]. Copper transport via ABC system, periplasmatic, no gene assigned.
- ATP [cytosol] + Cu2+ [cytosol] + H2O [cytosol] => ADP [cytosol] + Cu2+ [periplasm] + H+ [cytosol] + phosphate [cytosol]. Copper export via ATPase, periplasmatic, no gene assigned.
- cerivastatin-M1-glucuronide [extracellular space] <=> cerivastatin-M1-glucuronide [periplasm]. cerivastatin-M1-glucuronide diffusion extracellular to periplasm, no gene assigned.